Glycine and Serine Metabolism in Klebsiella pneumoniae strain KP12781
Subsystem of iYL1228 strain model KP12781, a genome-scale metabolic model of Klebsiella pneumoniae strain KP12781. It holds 13 reactions and 12 genes.

reaction | equation | compartment | EC | gene rule | PMID
DSERDHr: D-serine dehydrogenase | NADP+ + D-Serine ⇌ 2-Aminomalonate semialdehyde + H+ + NADPH | cytosol | - | ydfG [KPN_01590] | -
LSERDHr: L-serine dehydrogenase | NADP+ + L-Serine ⇌ 2-Aminomalonate semialdehyde + H+ + NADPH | cytosol | 1.1.1.276 | ydfG [KPN_01590] | -
GLYCK2: Glycerate kinase | ATP C10H12N5O13P3 + (R)-Glycerate → D-Glycerate 2-phosphate + ADP C10H12N5O10P2 + H+ | cytosol | 2.7.1.165, 2.7.1.31 | garK [KPN_03536] | -
MTRPOX: N-methyltryptophan oxidase | N-Methyltryptophan + H2O + O2 → Formaldehyde + Hydrogen peroxide + L-Tryptophan | cytosol | 1.5.3.2 | solA [KPN_01071] | -
PGCD: Phosphoglycerate dehydrogenase | 3-Phospho-D-glycerate + NAD+ → 3-Phosphohydroxypyruvate + H+ + NADH | cytosol | 1.1.1.95 | serA [KPN_03348] | -
PSERT: Phosphoserine transaminase | 3-Phosphohydroxypyruvate + L-Glutamate → 2-Oxoglutarate + O-Phospho-L-serine | cytosol | 2.6.1.52 | serC [KPN_00935] | -
PSP_L: Phosphoserine phosphatase (L-serine) | H2O + O-Phospho-L-serine → Phosphate + L-Serine | cytosol | 3.1.3.3 | serB [KPN_04843] | -
SERD_L: L-serine deaminase | L-Serine → Ammonium + Pyruvate | cytosol | 4.3.1.15, 4.3.1.17, 4.3.1.19 | sdaB [KPN_03140] and sdaA [KPN_02330] | -
PSP_Lpp: Phospho-L-serine phosphatase (periplasmic) | H2O + O-Phospho-L-serine → Phosphate + L-Serine | periplasm | 3.1.3.3 | aphA [KPN_04442] | -
SARCOX: Sarcosine oxidase | H2O + O2 + Sarcosine C3H7NO2 → Formaldehyde + Glycine + Hydrogen peroxide | cytosol | 1.5.3.1 | solA [KPN_01071] | -
GLYAT: Glycine C-acetyltransferase | Acetyl-CoA + Glycine ⇌ L-2-Amino-3-oxobutanoate + CoA | cytosol | 2.3.1.29, 2.3.1.37 | kbl [KPN_03962] | -
SERD_D: D-serine deaminase | D-Serine → Ammonium + Pyruvate | cytosol | 4.3.1.18 | dsdA [KPN_04081] | -
THRD: L-threonine dehydrogenase | NAD+ + L-Threonine → L-2-Amino-3-oxobutanoate + H+ + NADH | cytosol | 1.1.1.103 | tdh [KPN_03961] | -

Genes: ydfG, kbl, garK, solA, serA, serC, serB, aphA, dsdA, sdaB, sdaA, tdh